One subsystem of CC (cumbof/muODE), a genome-scale metabolic model of an organism or community that the file does not name: 3 reactions and 3 genes.

- NAD + Choline → H+ + NADH + Betaine aldehyde in the cytosol. choline dehydrogenase (EC 1.1.1.1), encoded by CP102277_1_1057 or CP102277_1_2149.
- H2O + NAD + Betaine aldehyde → 2 H+ + NADH + BET in the cytosol. p-cumic alcohol:NAD+ oxidoreductase (EC 1.2.1.8), encoded by CP102277_1_2266.
- H2O + NADP + Betaine aldehyde ⇌ 2 H+ + NADPH + BET in the cytosol. p-Cumic alcohol:NADP+ oxidoreductase (EC 1.2.1.8), encoded by CP102277_1_2266.

Subsystem: glycine betaine biosynthesis II (Gram-positive bacteria)